One subsystem of AGORA2 Gottschalkia purinilyticum DSM 1384, a genome-scale metabolic model of Gottschalkia purinilyticum DSM 1384, version 2.01: 56 reactions and 20 genes.
Reactions are grouped by the subsystem they have in other AGORA2 strains.

1. CDP-glycerol polyglycerophosphate glycerophosphotransferase
   N-Acetyl-beta-D-mannosaminyl-1,4-N-acetyl-D- glucosaminyldiphosphoundecaprenol + 45 CDPglycerol ⇌ 45 CMP + 45 H+ + Prenol-45n teichoic acid  (cytoplasm)

2. D-alanine-polyphosphoribitol ligase
   45 D-alanine + 45 ATP + Prenol-45n teichoic acid → 45 AMP + 45 H2O + 45 Diphosphate + Prenol-45n teichoic acid-alanine substituted  (cytoplasm)

3. Teichoic acid D-alanine substituted export
   Peptidoglycan polymer (n-1 subunits) + Prenol-45n teichoic acid-alanine substituted ⇌ glycerol teichoic acid (n=45), linked, D-ala substituted + Undecaprenyl phosphate  (cytoplasm)

4. UDP-N-acetylglucosamine:undecaprenylphosphate N-acetylglucosamine -1-phosphate transferase, EC 2.7.8.33
   UDP-N-acetyl-alpha-D-glucosamine(2-) + Undecaprenyl phosphate → UMP + Undecaprenyl diphospho N-acetyl-glucosamine  (cytoplasm)
   Genes: CLPU_RS13820 or CLPU_RS02730

5. Minor teichoic acid synthesis (n=30)
   H2O + 30 UDP-N-acetyl-D-galactosamine(2-) + 30 UDPglucose ⇌ minor teichoic acid (acetylgalactosamine glucose phosphate, n=30) + 30 UDP + 30 UMP  (cytoplasm)

6. phospho-N-acetylmuramoyl-pentapeptide-transferase (gamma-glutamate), EC 2.7.8.13
   UDP-N-acetylmuramoyl-L-alanyl-gamma-D-glutamyl-L-lysyl-D-alanyl-D-alanine + Undecaprenyl phosphate → Undecaprenyl-diphospho-N-acetylmuramoyl-L-alanyl-gamma-D-glutamyl-L-lysyl-D-alanyl-D-alanine + UMP  (cytoplasm)
   Genes: CLPU_RS00425

7. UDP-N-acetylglucosamine-N-acetylmuramyl-(pentapeptide)pyrophosphoryl-undecaprenol N-acetylglucosamine transferase, EC 2.4.1.227
   Undecaprenyl-diphospho-N-acetylmuramoyl-L-alanyl-gamma-D-glutamyl-L-lysyl-D-alanyl-D-alanine + UDP-N-acetyl-alpha-D-glucosamine(2-) → H+ + Undecaprenyl-diphospho-N-acetylmuramoyl-(N-acetylglucosamine)-L-alanyl-gamma-D-glutamyl-L-lysyl-D-alanyl-D-alanine + UDP  (cytoplasm)
   Genes: CLPU_RS00410

8. glutamine synthetase (uaaGgla), EC 6.3.1.2
   ATP + Ammonium + Undecaprenyl-diphospho-N-acetylmuramoyl-(N-acetylglucosamine)-L-alanyl-gamma-D-glutamyl-L-lysyl-D-alanyl-D-alanine → ADP + H+ + phosphate + Undecaprenyl-diphospho-N-acetylmuramoyl-(N-acetylglucosamine)-L-alanyl-D-isoglutaminyl-L-lysyl-D-alanyl-D-alanine  (cytoplasm)
   Genes: CLPU_RS06060

9. phospho-N-acetylmuramoyl-pentapeptide-transferase (meso-2,6-diaminopimelate), EC 2.7.8.13
   Undecaprenyl phosphate + UDP-N-acetylmuramoyl-L-alanyl-D-glutamyl-meso-2,6-diaminopimeloyl-D-alanyl-D-alanine → Undecaprenyl-diphospho-N-acetylmuramoyl-L-alanyl-D-glutamyl-meso-2,6-diaminopimeloyl-D-alanyl-D-alanine + UMP  (cytoplasm)
   Genes: CLPU_RS00425

10. UDP-N-acetylglucosamine-N-acetylmuramyl-(pentapeptide)pyrophosphoryl-undecaprenol N-acetylglucosamine transferase, EC 2.4.1.227
   UDP-N-acetyl-alpha-D-glucosamine(2-) + Undecaprenyl-diphospho-N-acetylmuramoyl-L-alanyl-D-glutamyl-meso-2,6-diaminopimeloyl-D-alanyl-D-alanine → H+ + Undecaprenyl-diphospho-N-acetylmuramoyl-(N-acetylglucosamine)-L-ala-D-glu-meso-2,6-diaminopimeloyl-D-ala-D-ala + UDP  (cytoplasm)
   Genes: CLPU_RS00410

11. glutamine synthetase (uaagmda), EC 6.3.1.2
   ATP + Ammonium + Undecaprenyl-diphospho-N-acetylmuramoyl-(N-acetylglucosamine)-L-ala-D-glu-meso-2,6-diaminopimeloyl-D-ala-D-ala → ADP + H+ + phosphate + Undecaprenyl-diphospho-N-acetylmuramoyl-(N-acetylglucosamine)-L-alanyl-D-glutaminyl-meso-2,6-diaminopimeloyl-D-alanyl-D-alanine  (cytoplasm)
   Genes: CLPU_RS06060

12. Peptidoglycan subunit synthesis
   Peptidoglycan polymer (n-1 subunits) + H+ + Undecaprenyl-diphospho-N-acetylmuramoyl-(N-acetylglucosamine)-L-ala-D-glu-meso-2,6-diaminopimeloyl-D-ala-D-ala → Peptidoglycan polymer (n subunits) + CO2 + Undecaprenyl diphosphate  (cytoplasm)
   Genes: CLPU_RS03440 or CLPU_RS00795

13. undecaprenyl-diphosphatase, EC 3.6.1.27
   H2O + Undecaprenyl diphosphate → H+ + phosphate + Undecaprenyl phosphate  (cytoplasm)
   Genes: CLPU_RS05295 or CLPU_RS07135

14. Teichoic acid glucose substituted export
   Peptidoglycan polymer (n-1 subunits) + Prenol-45n teichoic acid-glucose substituted ⇌ glycerol teichoic acid (n=45), linked, glucose substituted + Undecaprenyl phosphate  (cytoplasm)

15. Teichoic acid unsubstituted export
   Peptidoglycan polymer (n-1 subunits) + Prenol-45n teichoic acid ⇌ glycerol teichoic acid (n=45), linked, unsubstituted + Undecaprenyl phosphate  (cytoplasm)

16. Polyglycerol-phosphate alpha-glucosyltransferase
   Prenol-45n teichoic acid + 45 UDPglucose ⇌ 45 H+ + Prenol-45n teichoic acid-glucose substituted + 45 UDP  (cytoplasm)
   Genes: CLPU_RS06010

17. glucosamine-1-phosphate N-acetyltransferase, EC 2.3.1.157
   Acetyl-CoA + D-Glucosamine 1-phosphate → N-Acetyl-D-glucosamine 1-phosphate + CoA + H+  (cytoplasm)
   Genes: CLPU_RS12080 and CLPU_RS12080

18. glutamine synthetase (uaaAgld), EC 6.3.1.2
   ATP + Ammonium + Undecaprenyl-diphospho-N-acetylmuramoyl-(N-acetylglucosamine)-L-alanyl-D-glutamyl-L-lysyl-D-alanyl-D-alanine → ADP + H+ + phosphate + Undecaprenyl-diphospho-N-acetylmuramoyl-(N-acetylglucosamine)-L-alanyl-D-glutaminyl-L-lysyl-D-alanyl-D-alanine  (cytoplasm)
   Genes: CLPU_RS06060

19. Hexadecanoyl(palmitoyl)-glycerol-3-phosphate O-acyltransferase
   Glycerol 3-phosphate + fa6coa,Iso-C16:0 CoA Isohexadecanoyl-CoA ⇌ 1-hexadecanoyl-sn-glycerol 3-phosphate + CoA  (cytoplasm)
   Genes: CLPU_RS06330 and CLPU_RS06615

20. isoheptadecanoyl-UDP-glucosyltransferase (monoglucosyl)
   1,2-Diisoheptadecanoyl-sn-glycerol + UDPglucose ⇌ H+ + Monoglucosyl-1,2 diisoheptadecanoylglycerol + UDP  (cytoplasm)

21. isoheptadecanoyl-UDP-glucosyltransferase (diglucosyl)
   Monoglucosyl-1,2 diisoheptadecanoylglycerol + UDPglucose ⇌ Diglucosyl-1,2 diisoheptadecanoylglycerol + H+ + UDP  (cytoplasm)

22. isoheptadecanoyl-lipoteichoic acid synthesis (n=24), linked, unsubstituted, EC 2.7.8.12
   24 CDPglycerol + Diglucosyl-1,2 diisoheptadecanoylglycerol ⇌ 24 CMP + 24 H+ + Isoheptadecanoyllipoteichoic acid (n=24), linked, unsubstituted  (cytoplasm)

23. Isoheptadecanoyl-lipoteichoic acid synthesis n=24 linked glucose substituted
   Isoheptadecanoyllipoteichoic acid (n=24), linked, unsubstituted + 24 UDPglucose ⇌ 24 H+ + Isoheptadecanoyllipoteichoic acid (n=24), linked, glucose substituted + 24 UDP  (cytoplasm)
   Genes: CLPU_RS06010

24. Isoheptadecanoyl-lipoteichoic acid synthesis n=24 unlinked D-alanine substituted
   24 D-alanine + 24 ATP + Isoheptadecanoyllipoteichoic acid (n=24), linked, unsubstituted → 24 AMP + 24 H2O + Isoheptadecanoyllipoteichoic acid (n=24), linked, D-alanine substituted + 24 Diphosphate  (cytoplasm)

25. isoheptadecanoyl-lipoteichoic acid synthesis (n=24), linked, N-acetylglucosamine substituted, EC 2.7.8.-
   Isoheptadecanoyllipoteichoic acid (n=24), linked, unsubstituted + 24 UDP-N-acetyl-alpha-D-glucosamine(2-) ⇌ 24 H+ + Isoheptadecanoyllipoteichoic acid (n=24), linked, N-acetyl-D-glucosamine + 24 UDP  (cytoplasm)
   Genes: CLPU_RS13820 or CLPU_RS02730

26. phosphoglucosamine mutase, EC 5.4.2.10
   D-Glucosamine 1-phosphate ⇌ D-Glucosamine 6-phosphate  (cytoplasm)
   Genes: CLPU_RS07805

27. Stearoyl-glycerol-3-phosphate O-acyltransferase
   Glycerol 3-phosphate + Stearoyl-CoA (n-C18:0CoA) → 1-octadecanoyl-sn-glycerol 3-phosphate + CoA  (cytoplasm)
   Genes: CLPU_RS06330 and CLPU_RS06615

28. Stearoyl-UDP-glucosyltransferase monoglucosyl
   1,2-Diacyl-sn-glycerol (dioctadecanoyl, n-C18:0) + UDPglucose → H+ + Monoglucosyl-1,2 distearoylglycerol + UDP  (cytoplasm)

29. Stearoyl-UDP-glucosyltransferase diglucosyl
   Monoglucosyl-1,2 distearoylglycerol + UDPglucose → Diglucosyl-1,2 distearoylglycerol + H+ + UDP  (cytoplasm)

30. stearoyl-lipoteichoic acid synthesis (n=24), linked, unsubstituted, EC 2.7.8.12
   24 CDPglycerol + Diglucosyl-1,2 distearoylglycerol ⇌ 24 CMP + 24 H+ + Stearoyllipoteichoic acid (n=24), linked, unsubstituted  (cytoplasm)

31. Stearoyl-lipoteichoic acsd synthesis n=24 linked glucose substituted
   Stearoyllipoteichoic acid (n=24), linked, unsubstituted + 24 UDPglucose ⇌ 24 H+ + Stearoyllipoteichoic acid (n=24), linked, glucose substituted + 24 UDP  (cytoplasm)
   Genes: CLPU_RS06010

32. Stearoyl-lipoteichoic acid synthesis n=24 unlinked D-alanine substituted
   24 D-alanine + 24 ATP + Stearoyllipoteichoic acid (n=24), linked, unsubstituted → 24 AMP + 24 H2O + 24 Diphosphate + Stearoyllipoteichoic acid (n=24), linked, D-alanine substituted  (cytoplasm)

33. stearoyl-lipoteichoic acid synthesis (n=24), linked, N-acetylglucosamine substituted, EC 2.7.8.-
   Stearoyllipoteichoic acid (n=24), linked, unsubstituted + 24 UDP-N-acetyl-alpha-D-glucosamine(2-) ⇌ 24 H+ + Stearoyllipoteichoic acid (n=24), linked, N-acetyl-D-glucosamine + 24 UDP  (cytoplasm)
   Genes: CLPU_RS13820 or CLPU_RS02730

34. Tetradecanoyl-CoA(myristoyl)-glycerol-3-phosphate O-acyltransferase
   Glycerol 3-phosphate + Tetradecanoyl-CoA (n-C14:0CoA) ⇌ 1-tetradecanoyl-sn-glycerol 3-phosphate + CoA  (cytoplasm)
   Genes: CLPU_RS06330 and CLPU_RS06615

35. anteisoheptadecanoyl-lipoteichoic acid synthesis (n=24), linked, unsubstituted, EC 2.7.8.12
   24 CDPglycerol + Diglucosyl-1,2 dianteisoheptadecanoylglycerol ⇌ Anteisoheptadecanoyllipoteichoic acid (n=24), linked, unsubstituted + 24 CMP + 24 H+  (cytoplasm)

36. Anteisoheptadecanoyl-lipoteichoic acid synthesis n=24 linked glucose substituted
   Anteisoheptadecanoyllipoteichoic acid (n=24), linked, unsubstituted + 24 UDPglucose ⇌ Anteisoheptadecanoyllipoteichoic acid (n=24), linked, glucose substituted + 24 H+ + 24 UDP  (cytoplasm)
   Genes: CLPU_RS06010

37. Anteisoheptadecanoyl-lipoteichoic acid synthesis n=24 unlinked D-alanine substituted
   Anteisoheptadecanoyllipoteichoic acid (n=24), linked, unsubstituted + 24 D-alanine + 24 ATP → Anteisoheptadecanoyllipoteichoic acid (n=24), linked, D-alanine substituted + 24 AMP + 24 H2O + 24 Diphosphate  (cytoplasm)

38. anteisoheptadecanoyl-lipoteichoic acid synthesis (n=24), linked, N-acetylglucosamine substituted, EC 2.7.8.-
   Anteisoheptadecanoyllipoteichoic acid (n=24), linked, unsubstituted + 24 UDP-N-acetyl-alpha-D-glucosamine(2-) ⇌ Anteisoheptadecanoyllipoteichoic acid (n=24), linked, N-acetyl-D-glucosamine + 24 H+ + 24 UDP  (cytoplasm)
   Genes: CLPU_RS13820 or CLPU_RS02730

39. Myristoyl-lipoteichoic acid synthesis n=24 linked glucose substituted
   Myristoyllipoteichoic acid (n=24), linked, unsubstituted + 24 UDPglucose ⇌ 24 H+ + Myristoyllipoteichoic acid (n=24), linked, glucose substituted + 24 UDP  (cytoplasm)
   Genes: CLPU_RS06010

40. Palmitoyl-lipoteichoic acid synthesis n=24 linked glucose substituted
   Palmitoyllipoteichoic acid (n=24), linked, unsubstituted + 24 UDPglucose ⇌ 24 H+ + Palmitoyllipoteichoic acid (n=24), linked, glucose substituted + 24 UDP  (cytoplasm)
   Genes: CLPU_RS06010

41. Anteisopentadecanoyl-lipoteichoic acid synthesis n=24 linked glucose substituted
   Anteisopentadecanoyllipoteichoic acid (n=24), linked, unsubstituted + 24 UDPglucose ⇌ Anteisopentadecanoyllipoteichoic acid (n=24), linked, glucose substituted + 24 H+ + 24 UDP  (cytoplasm)
   Genes: CLPU_RS06010

42. Isotetradecanoyl-lipoteichoic acid synthesis n=24 linked glucose substituted
   Isotetradecanoyllipoteichoic acid (n=24), linked, unsubstituted + 24 UDPglucose ⇌ 24 H+ + Isotetradecanoyllipoteichoic acid (n=24), linked, glucose substituted + 24 UDP  (cytoplasm)
   Genes: CLPU_RS06010

43. Isopentadecanoyl-lipoteichoic acid synthesis n=24 linked glucose substituted
   Isopentadecanoyllipoteichoic acid (n=24), linked, unsubstituted + 24 UDPglucose ⇌ 24 H+ + Isopentadecanoyllipoteichoic acid (n=24), linked, glucose substituted + 24 UDP  (cytoplasm)
   Genes: CLPU_RS06010

44. Isohexadecanoyl-lipoteichoic acid synthesis n=24 linked glucose substituted
   Isohexadecanoyllipoteichoic acid (n=24), linked, unsubstituted + 24 UDPglucose ⇌ 24 H+ + Isohexadecanoyllipoteichoic acid (n=24), linked, glucose substituted + 24 UDP  (cytoplasm)
   Genes: CLPU_RS06010

45. myristoyl-lipoteichoic acid synthesis (n=24), linked, N-acetylglucosamine substituted, EC 2.7.8.-
   Myristoyllipoteichoic acid (n=24), linked, unsubstituted + 24 UDP-N-acetyl-alpha-D-glucosamine(2-) ⇌ 24 H+ + Myristoyllipoteichoic acid (n=24), linked, N-acetyl-D-glucosamine + 24 UDP  (cytoplasm)
   Genes: CLPU_RS02730 or CLPU_RS13820

46. palmitoyl-lipoteichoic acid synthesis (n=24), linked, N-acetylglucosamine substituted, EC 2.7.8.-
   Palmitoyllipoteichoic acid (n=24), linked, unsubstituted + 24 UDP-N-acetyl-alpha-D-glucosamine(2-) ⇌ 24 H+ + Palmitoyllipoteichoic acid (n=24), linked, N-acetyl-D-glucosamine + 24 UDP  (cytoplasm)
   Genes: CLPU_RS13820 or CLPU_RS02730

47. anteisopentadecanoyl-lipoteichoic acid synthesis (n=24), linked, N-acetylglucosamine substituted, EC 2.7.8.-
   Anteisopentadecanoyllipoteichoic acid (n=24), linked, unsubstituted + 24 UDP-N-acetyl-alpha-D-glucosamine(2-) ⇌ Anteisopentadecanoyllipoteichoic acid (n=24), linked, N-acetyl-D-glucosamine + 24 H+ + 24 UDP  (cytoplasm)
   Genes: CLPU_RS13820 or CLPU_RS02730

48. isotetradecanoyl-lipoteichoic acid synthesis (n=24), linked, N-acetylglucosamine substituted, EC 2.7.8.-
   Isotetradecanoyllipoteichoic acid (n=24), linked, unsubstituted + 24 UDP-N-acetyl-alpha-D-glucosamine(2-) ⇌ 24 H+ + Isotetradecanoyllipoteichoic acid (n=24), linked, N-acetyl-D-glucosamine + 24 UDP  (cytoplasm)
   Genes: CLPU_RS13820 or CLPU_RS02730

49. isopentadecanoyl-lipoteichoic acid synthesis (n=24), linked, N-acetylglucosamine substituted, EC 2.7.8.-
   Isopentadecanoyllipoteichoic acid (n=24), linked, unsubstituted + 24 UDP-N-acetyl-alpha-D-glucosamine(2-) ⇌ 24 H+ + Isopentadecanoyllipoteichoic acid (n=24), linked, N-acetyl-D-glucosamine + 24 UDP  (cytoplasm)
   Genes: CLPU_RS13820 or CLPU_RS02730

50. isohexadecanoyl-lipoteichoic acid synthesis (n=24), linked, N-acetylglucosamine substituted, EC 2.7.8.-
   Isohexadecanoyllipoteichoic acid (n=24), linked, unsubstituted + 24 UDP-N-acetyl-alpha-D-glucosamine(2-) ⇌ 24 H+ + Isohexadecanoyllipoteichoic acid (n=24), linked, N-acetyl-D-glucosamine + 24 UDP  (cytoplasm)
   Genes: CLPU_RS02730 or CLPU_RS13820

51. UDP-N-acetylenolpyruvoylglucosamine reductase, EC 1.1.1.158
   H+ + NADPH + UDP-N-acetyl-3-O-(1-carboxyvinyl)-D-glucosamine → NADP+ + UDP-N-acetylmuramate  (cytoplasm)
   Genes: CLPU_RS05855

52. UDP-N-acetylmuramoyl-L-alanine synthetase, EC 6.3.2.8
   L-alanine + ATP + UDP-N-acetylmuramate → ADP + H+ + phosphate + UDP-N-acetylmuramoyl-L-alanine  (cytoplasm)
   Genes: CLPU_RS12065

53. UDP-N-acetylmuramoyl-L-alanyl-D-glutamate synthetase, EC 6.3.2.9
   ATP + D-Glutamate + UDP-N-acetylmuramoyl-L-alanine → ADP + H+ + phosphate + UDP-N-acetylmuramoyl-L-alanyl-D-glutamate  (cytoplasm)
   Genes: CLPU_RS00420

54. UDP-N-acetylmuramoyl-L-alanyl-D-glutamyl-meso-2,6-diaminopimelate synthetase, EC 6.3.2.13
   meso-2,6-Diaminoheptanedioate + ATP + UDP-N-acetylmuramoyl-L-alanyl-D-glutamate → ADP + H+ + phosphate + UDP-N-acetylmuramoyl-L-alanyl-D-gamma-glutamyl-meso-2,6-diaminopimelate  (cytoplasm)
   Genes: CLPU_RS00430

55. UDP-N-acetylmuramoyl-L-alanyl-D-glutamyl-meso-2,6-diaminopimeloyl-D-alanyl-D-alanine synthetase, EC 6.3.2.15
   D-Alanyl-D-alanine + ATP + UDP-N-acetylmuramoyl-L-alanyl-D-gamma-glutamyl-meso-2,6-diaminopimelate → ADP + H+ + phosphate + UDP-N-acetylmuramoyl-L-alanyl-D-glutamyl-meso-2,6-diaminopimeloyl-D-alanyl-D-alanine  (cytoplasm)

56. Undecaprenyl diphosphate synthase, EC 2.5.1.31
   Farnesyl diphosphate + 8 Isopentenyl diphosphate → 8 Diphosphate + Undecaprenyl diphosphate  (cytoplasm)
   Genes: CLPU_RS06995 or CLPU_RS03585

Genes: CLPU_RS13820, CLPU_RS02730, CLPU_RS12080, CLPU_RS06060, CLPU_RS06330, CLPU_RS06615, CLPU_RS00425, CLPU_RS03440, CLPU_RS00795, CLPU_RS07805, CLPU_RS06010, CLPU_RS00430, CLPU_RS00410, CLPU_RS00420, CLPU_RS12065, CLPU_RS05855, CLPU_RS05295, CLPU_RS07135, CLPU_RS06995, CLPU_RS03585

Subsystem: Cell wall biosynthesis